Fatty acid synthesis in Bacteroides fragilis 638R
Subsystem of Model Exported from COBRA Toolbox (Lishijiagg/GEMs-butyrate), a genome-scale metabolic model of Bacteroides fragilis 638R. It holds 115 reactions and 16 genes.

- 2-methylpropionyl-ACP,isobutyryl-ACP + H+ + Malonyl-[acyl-carrier protein] -> 4-methyl-3-oxo-pentanoyl-ACP + acyl carrier protein + CO2 in the cytoplasm. 2-methylpropionyl-ACPmalonyl-[acyl-carrier-protein] C-acyltransferase (decarboxylating) (EC 2.3.1.41), encoded by (862962.26.peg.4108 or 862962.26.peg.1468 or 862962.26.peg.3169) and 862962.26.peg.168.
- 4-methyl-3-oxo-pentanoyl-ACP + H+ + NADPH <-> 4-methyl-3-hydroxy-pentanoyl-ACP + NADP+ in the cytoplasm. 4-methyl-3-oxo-pentanoyl-ACPNADP+ oxidoreductase (EC 1.1.1.100), encoded by 862962.26.peg.4139 or 862962.26.peg.3470 or 862962.26.peg.1467 or 862962.26.peg.1570 or 862962.26.peg.2240.
- 4-methyl-3-hydroxy-pentanoyl-ACP -> 4-methyl-trans-pent-2-enoyl-ACP + H2O in the cytoplasm. 4-methyl-3-hydroxy-pentanoyl-ACP hydro-lyase (EC 4.2.1.59), encoded by 862962.26.peg.906.
- 4-methyl-trans-pent-2-enoyl-ACP + H+ + NADH -> 4-methyl-pentanoyl-ACP + NAD+ in the cytoplasm. 4-methyl-trans-pent-2-enoyl-ACPNAD+ oxidoreductase (A-specific) (EC 1.3.1.9), encoded by 862962.26.peg.973.
- 4-methyl-pentanoyl-ACP + H+ + Malonyl-[acyl-carrier protein] -> 6-methyl-3-oxo-heptanoyl-ACP + acyl carrier protein + CO2 in the cytoplasm. 4-methyl-pentanoyl-ACPmalonyl-[acyl-carrier-protein] C-acyltransferase (decarboxylating) (EC 2.3.1.41), encoded by (862962.26.peg.4108 or 862962.26.peg.1468 or 862962.26.peg.3169) and 862962.26.peg.168.
- 6-methyl-3-oxo-heptanoyl-ACP + H+ + NADPH <-> 6-methyl-3-hydroxy-heptanoyl-ACP + NADP+ in the cytoplasm. 6-methyl-3-oxo-heptanoyl-ACPNADP+ oxidoreductase (EC 1.1.1.100), encoded by 862962.26.peg.4139 or 862962.26.peg.3470 or 862962.26.peg.1467 or 862962.26.peg.1570 or 862962.26.peg.2240.
- 6-methyl-3-hydroxy-heptanoyl-ACP -> 6-methyl-trans-hept-2-enoyl-ACP + H2O in the cytoplasm. 6-methyl-3-hydroxy-heptanoyl-ACP hydro-lyase (EC 4.2.1.59), encoded by 862962.26.peg.906.
- 6-methyl-trans-hept-2-enoyl-ACP + H+ + NADH -> 6-methyl-heptanoyl-ACP + NAD+ in the cytoplasm. 6-methyl-trans-hept-2-enoyl-ACPNAD+ oxidoreductase (A-specific) (EC 1.3.1.9), encoded by 862962.26.peg.973.
- 6-methyl-heptanoyl-ACP + H+ + Malonyl-[acyl-carrier protein] -> 8-methyl-3-oxo-nonanoyl-ACP + acyl carrier protein + CO2 in the cytoplasm. 6-methyl-heptanoyl-ACPmalonyl-[acyl-carrier-protein] C-acyltransferase (decarboxylating) (EC 2.3.1.41), encoded by (862962.26.peg.4108 or 862962.26.peg.1468 or 862962.26.peg.3169) and 862962.26.peg.168.
- 8-methyl-3-oxo-nonanoyl-ACP + H+ + NADPH <-> 8-methyl-3-hydroxy-nonanoyl-ACP + NADP+ in the cytoplasm. 8-methyl-3-oxo-nonanoyl-ACPNADP+ oxidoreductase (EC 1.1.1.100), encoded by 862962.26.peg.4139 or 862962.26.peg.3470 or 862962.26.peg.1467 or 862962.26.peg.1570 or 862962.26.peg.2240.
- 8-methyl-3-hydroxy-nonanoyl-ACP -> 8-methyl-trans-non-2-enoyl-ACP + H2O in the cytoplasm. 8-methyl-3-hydroxy-nonanoyl-ACP hydro-lyase (EC 4.2.1.59), encoded by 862962.26.peg.906.
- 8-methyl-trans-non-2-enoyl-ACP + H+ + NADH -> 8-methyl-nonanoyl-ACP + NAD+ in the cytoplasm. 8-methyl-trans-non-2-enoyl-ACPNAD+ oxidoreductase (A-specific) (EC 1.3.1.9), encoded by 862962.26.peg.973.
- 8-methyl-nonanoyl-ACP + H+ + Malonyl-[acyl-carrier protein] -> 10-methyl-3-oxo-undecanoyl-ACP + acyl carrier protein + CO2 in the cytoplasm. 8-methyl-nonanoyl-ACPmalonyl-[acyl-carrier-protein] C-acyltransferase (decarboxylating) (EC 2.3.1.41), encoded by (862962.26.peg.4108 or 862962.26.peg.1468 or 862962.26.peg.3169) and 862962.26.peg.168.
- 10-methyl-3-oxo-undecanoyl-ACP + H+ + NADPH <-> 10-methyl-3-hydroxy-undecanoyl-ACP + NADP+ in the cytoplasm. 10-methyl-3-oxo-undecanoyl-ACPNADP+ oxidoreductase (EC 1.1.1.100), encoded by 862962.26.peg.4139 or 862962.26.peg.3470 or 862962.26.peg.1467 or 862962.26.peg.1570 or 862962.26.peg.2240.
- 10-methyl-3-hydroxy-undecanoyl-ACP -> 10-methyl-trans-undec-2-enoyl-ACP + H2O in the cytoplasm. 10-methyl-3-hydroxy-undecanoyl-ACP hydro-lyase (EC 4.2.1.59), encoded by 862962.26.peg.906.
- 10-methyl-trans-undec-2-enoyl-ACP + H+ + NADH -> 10-methyl-undecanoyl-ACP + NAD+ in the cytoplasm. 10-methyl-trans-undec-2-enoyl-ACPNAD+ oxidoreductase (A-specific) (EC 1.3.1.9), encoded by 862962.26.peg.973.
- 10-methyl-undecanoyl-ACP + H+ + Malonyl-[acyl-carrier protein] -> 12-methyl-3-oxo-tridecanoyl-ACP + acyl carrier protein + CO2 in the cytoplasm. 10-methyl-undecanoyl-ACPmalonyl-[acyl-carrier-protein] C-acyltransferase (decarboxylating) (EC 2.3.1.41), encoded by (862962.26.peg.4108 or 862962.26.peg.1468 or 862962.26.peg.3169) and 862962.26.peg.168.
- 12-methyl-3-oxo-tridecanoyl-ACP + H+ + NADPH <-> 12-methyl-3-hydroxy-tridecanoyl-ACP + NADP+ in the cytoplasm. 12-methyl-3-oxo-tridecanoyl-ACPNADP+ oxidoreductase (EC 1.1.1.100), encoded by 862962.26.peg.4139 or 862962.26.peg.3470 or 862962.26.peg.1467 or 862962.26.peg.1570 or 862962.26.peg.2240.
- 12-methyl-3-hydroxy-tridecanoyl-ACP -> 12-methyl-trans-tridec-2-enoyl-ACP + H2O in the cytoplasm. 12-methyl-3-hydroxy-tridecanoyl-ACP hydro-lyase (EC 4.2.1.59), encoded by 862962.26.peg.906.
- 12-methyl-trans-tridec-2-enoyl-ACP + H+ + NADH -> 12-methyl-tridecanoyl-ACP + NAD+ in the cytoplasm. 12-methyl-trans-tridec-2-enoyl-ACPNAD+ oxidoreductase (A-specific) (EC 1.3.1.9), encoded by 862962.26.peg.973.
- 12-methyl-tridecanoyl-ACP + H+ + Malonyl-[acyl-carrier protein] -> 14-methyl-3-oxo-pentadecanoyl-ACP + acyl carrier protein + CO2 in the cytoplasm. 12-methyl-tridecanoyl-ACPmalonyl-[acyl-carrier-protein] C-acyltransferase (decarboxylating) (EC 2.3.1.41), encoded by (862962.26.peg.4108 or 862962.26.peg.1468 or 862962.26.peg.3169) and 862962.26.peg.168.
- 14-methyl-3-oxo-pentadecanoyl-ACP + H+ + NADPH <-> 14-methyl-3-hydroxy-pentadecanoyl-ACP + NADP+ in the cytoplasm. 14-methyl-3-oxo-pentadecanoyl-ACPNADP+ oxidoreductase (EC 1.1.1.100), encoded by 862962.26.peg.4139 or 862962.26.peg.3470 or 862962.26.peg.1467 or 862962.26.peg.1570 or 862962.26.peg.2240.
- 14-methyl-3-hydroxy-pentadecanoyl-ACP -> 14-methyl-trans-pentadec-2-enoyl-ACP + H2O in the cytoplasm. 14-methyl-3-hydroxy-pentadecanoyl-ACP hydro-lyase (EC 4.2.1.59), encoded by 862962.26.peg.906.
- 14-methyl-trans-pentadec-2-enoyl-ACP + H+ + NADH -> 14-methyl-pentadecanoyl-ACP + NAD+ in the cytoplasm. 14-methyl-trans-pentadec-2-enoyl-ACPNAD+ oxidoreductase (A-specific) (EC 1.3.1.9), encoded by 862962.26.peg.973.
- 3-methylbutanoyl-ACP,isovaleryl-ACP + H+ + Malonyl-[acyl-carrier protein] -> 5-methyl-3-oxo-hexanoyl-ACP + acyl carrier protein + CO2 in the cytoplasm. 3-methylbutanoyl-ACPmalonyl-[acyl-carrier-protein] C-acyltransferase (decarboxylating) (EC 2.3.1.41), encoded by (862962.26.peg.4108 or 862962.26.peg.1468 or 862962.26.peg.3169) and 862962.26.peg.168.
- 5-methyl-3-oxo-hexanoyl-ACP + H+ + NADPH <-> 5-methyl-3-hydroxy-hexanoyl-ACP + NADP+ in the cytoplasm. 5-methyl-3-oxo-hexanoyl-ACPNADP+ oxidoreductase (EC 1.1.1.100), encoded by 862962.26.peg.4139 or 862962.26.peg.3470 or 862962.26.peg.1467 or 862962.26.peg.1570 or 862962.26.peg.2240.
- 5-methyl-3-hydroxy-hexanoyl-ACP -> 5-methyl-trans-hex-2-enoyl-ACP + H2O in the cytoplasm. 5-methyl-3-hydroxy-hexanoyl-ACP hydro-lyase (EC 4.2.1.59), encoded by 862962.26.peg.906.
- 5-methyl-trans-hex-2-enoyl-ACP + H+ + NADH -> 5-methyl-hexanoyl-ACP + NAD+ in the cytoplasm. 5-methyl-trans-hex-2-enoyl-ACPNAD+ oxidoreductase (A-specific) (EC 1.3.1.9), encoded by 862962.26.peg.973.
- 5-methyl-hexanoyl-ACP + H+ + Malonyl-[acyl-carrier protein] -> 7-methyl-3-oxo-octanoyl-ACP + acyl carrier protein + CO2 in the cytoplasm. 5-methyl-hexanoyl-ACPmalonyl-[acyl-carrier-protein] C-acyltransferase (decarboxylating) (EC 2.3.1.41), encoded by (862962.26.peg.4108 or 862962.26.peg.1468 or 862962.26.peg.3169) and 862962.26.peg.168.
- 7-methyl-3-oxo-octanoyl-ACP + H+ + NADPH <-> 7-methyl-3-hydroxy-octanoyl-ACP + NADP+ in the cytoplasm. 7-methyl-3-oxo-octanoyl-ACPNADP+ oxidoreductase (EC 1.1.1.100), encoded by 862962.26.peg.4139 or 862962.26.peg.3470 or 862962.26.peg.1467 or 862962.26.peg.1570 or 862962.26.peg.2240.
- 7-methyl-3-hydroxy-octanoyl-ACP -> 7-methyl-trans-oct-2-enoyl-ACP + H2O in the cytoplasm. 7-methyl-3-hydroxy-octanoyl-ACP hydro-lyase (EC 4.2.1.59), encoded by 862962.26.peg.906.
- 7-methyl-trans-oct-2-enoyl-ACP + H+ + NADH -> 7-methyl-octanoyl-ACP + NAD+ in the cytoplasm. 7-methyl-trans-oct-2-enoyl-ACPNAD+ oxidoreductase (A-specific) (EC 1.3.1.9), encoded by 862962.26.peg.973.
- 7-methyl-octanoyl-ACP + H+ + Malonyl-[acyl-carrier protein] -> 9-methyl-3-oxo-decanoyl-ACP + acyl carrier protein + CO2 in the cytoplasm. 7-methyl-octanoyl-ACPmalonyl-[acyl-carrier-protein] C-acyltransferase (decarboxylating) (EC 2.3.1.41), encoded by (862962.26.peg.4108 or 862962.26.peg.1468 or 862962.26.peg.3169) and 862962.26.peg.168.
- 9-methyl-3-oxo-decanoyl-ACP + H+ + NADPH <-> 9-methyl-3-hydroxy-decanoyl-ACP + NADP+ in the cytoplasm. 9-methyl-3-oxo-decanoyl-ACPNADP+ oxidoreductase (EC 1.1.1.100), encoded by 862962.26.peg.4139 or 862962.26.peg.3470 or 862962.26.peg.1467 or 862962.26.peg.1570 or 862962.26.peg.2240.
- 9-methyl-3-hydroxy-decanoyl-ACP -> 9-methyl-trans-dec-2-enoyl-ACP + H2O in the cytoplasm. 9-methyl-3-hydroxy-decanoyl-ACP hydro-lyase (EC 4.2.1.59), encoded by 862962.26.peg.906.
- 9-methyl-trans-dec-2-enoyl-ACP + H+ + NADH -> 9-methyl-decanoyl-ACP + NAD+ in the cytoplasm. 9-methyl-trans-dec-2-enoyl-ACPNAD+ oxidoreductase (A-specific) (EC 1.3.1.9), encoded by 862962.26.peg.973.
- 9-methyl-decanoyl-ACP + H+ + Malonyl-[acyl-carrier protein] -> 11-methyl-3-oxo-dodecanoyl-ACP + acyl carrier protein + CO2 in the cytoplasm. 9-methyl-decanoyl-ACPmalonyl-[acyl-carrier-protein] C-acyltransferase (decarboxylating) (EC 2.3.1.41), encoded by (862962.26.peg.4108 or 862962.26.peg.1468 or 862962.26.peg.3169) and 862962.26.peg.168.
- 11-methyl-3-oxo-dodecanoyl-ACP + H+ + NADPH <-> 11-methyl-3-hydroxy-dodecanoyl-ACP + NADP+ in the cytoplasm. 11-methyl-3-oxo-dodecanoyl-ACPNADP+ oxidoreductase (EC 1.1.1.100), encoded by 862962.26.peg.4139 or 862962.26.peg.3470 or 862962.26.peg.1467 or 862962.26.peg.1570 or 862962.26.peg.2240.
- 11-methyl-3-hydroxy-dodecanoyl-ACP -> 11-methyl-trans-dodec-2-enoyl-ACP + H2O in the cytoplasm. 11-methyl-3-hydroxy-dodecanoyl-ACP hydro-lyase (EC 4.2.1.59), encoded by 862962.26.peg.906.
- 11-methyl-trans-dodec-2-enoyl-ACP + H+ + NADH -> 11-methyl-dodecanoyl-ACP + NAD+ in the cytoplasm. 11-methyl-trans-dodec-2-enoyl-ACPNAD+ oxidoreductase (A-specific) (EC 1.3.1.9), encoded by 862962.26.peg.973.
- 11-methyl-dodecanoyl-ACP + H+ + Malonyl-[acyl-carrier protein] -> 13-methyl-3-oxo-tetra-decanoyl-ACP + acyl carrier protein + CO2 in the cytoplasm. 11-methyl-dodecanoyl-ACPmalonyl-[acyl-carrier-protein] C-acyltransferase (decarboxylating) (EC 2.3.1.41), encoded by (862962.26.peg.4108 or 862962.26.peg.1468 or 862962.26.peg.3169) and 862962.26.peg.168.
- 13-methyl-3-oxo-tetra-decanoyl-ACP + H+ + NADPH <-> 13-methyl-3-hydroxy-tetra-decanoyl-ACP + NADP+ in the cytoplasm. 13-methyl-3-oxo-tetra-decanoyl-ACPNADP+ oxidoreductase (EC 1.1.1.100), encoded by 862962.26.peg.4139 or 862962.26.peg.3470 or 862962.26.peg.1467 or 862962.26.peg.1570 or 862962.26.peg.2240.
- 13-methyl-3-hydroxy-tetra-decanoyl-ACP -> 13-methyl-trans-tetra-dec-2-enoyl-ACP + H2O in the cytoplasm. 13-methyl-3-hydroxy-tetra-decanoyl-ACP hydro-lyase (EC 4.2.1.59), encoded by 862962.26.peg.906.
- 13-methyl-trans-tetra-dec-2-enoyl-ACP + H+ + NADH -> 13-methyl-tetra-decanoyl-ACP + NAD+ in the cytoplasm. 13-methyl-trans-tetra-dec-2-enoyl-ACPNAD+ oxidoreductase (A-specific) (EC 1.3.1.9), encoded by 862962.26.peg.973.
- 13-methyl-tetra-decanoyl-ACP + H+ + Malonyl-[acyl-carrier protein] -> 15-methyl-3-oxo-hexa-decanoyl-ACP + acyl carrier protein + CO2 in the cytoplasm. 13-methyl-tetra-decanoyl-ACPmalonyl-[acyl-carrier-protein] C-acyltransferase (decarboxylating) (EC 2.3.1.41), encoded by (862962.26.peg.4108 or 862962.26.peg.1468 or 862962.26.peg.3169) and 862962.26.peg.168.
- 15-methyl-3-oxo-hexa-decanoyl-ACP + H+ + NADPH <-> 15-methyl-3-hydroxy-hexa-decanoyl-ACP + NADP+ in the cytoplasm. 15-methyl-3-oxo-hexa-decanoyl-ACPNADP+ oxidoreductase (EC 1.1.1.100), encoded by 862962.26.peg.4139 or 862962.26.peg.3470 or 862962.26.peg.1467 or 862962.26.peg.1570 or 862962.26.peg.2240.
- 15-methyl-3-hydroxy-hexa-decanoyl-ACP -> 15-methyl-trans-hexa-dec-2-enoyl-ACP + H2O in the cytoplasm. 15-methyl-3-hydroxy-hexa-decanoyl-ACP hydro-lyase (EC 4.2.1.59), encoded by 862962.26.peg.906.
- 15-methyl-trans-hexa-dec-2-enoyl-ACP + H+ + NADH -> 15-methyl-hexa-decanoyl-ACP + NAD+ in the cytoplasm. 15-methyl-trans-hexa-dec-2-enoyl-ACPNAD+ oxidoreductase (A-specific) (EC 1.3.1.9), encoded by 862962.26.peg.973.
- 2-methylbutanoyl-ACP,2-methylbutyryl-ACP + H+ + Malonyl-[acyl-carrier protein] -> 4-methyl-3-oxo-hexanoyl-ACP + acyl carrier protein + CO2 in the cytoplasm. 4-methyl-3-oxo-hexanoyl-ACPmalonyl-[acyl-carrier-protein] C-acyltransferase (decarboxylating) (EC 2.3.1.41), encoded by (862962.26.peg.4108 or 862962.26.peg.1468 or 862962.26.peg.3169) and 862962.26.peg.168.
- 4-methyl-3-oxo-hexanoyl-ACP + H+ + NADPH <-> 4-methyl-3-hydroxy-hexanoyl-ACP + NADP+ in the cytoplasm. 4-methyl-3-oxo-hexanoyl-ACPNADP+ oxidoreductase (EC 1.1.1.100), encoded by 862962.26.peg.4139 or 862962.26.peg.3470 or 862962.26.peg.1467 or 862962.26.peg.1570 or 862962.26.peg.2240.
- 4-methyl-3-hydroxy-hexanoyl-ACP -> 4-methyl-trans-hex-2-enoyl-ACP + H2O in the cytoplasm. 4-methyl-3-hydroxy-hexanoyl-ACP hydro-lyase (EC 4.2.1.59), encoded by 862962.26.peg.906.
- 4-methyl-trans-hex-2-enoyl-ACP + H+ + NADH -> 4-methyl-hexanoyl-ACP + NAD+ in the cytoplasm. 4-methyl-trans-hex-2-enoyl-ACPNAD+ oxidoreductase (A-specific) (EC 1.3.1.9), encoded by 862962.26.peg.973.
- 4-methyl-hexanoyl-ACP + H+ + Malonyl-[acyl-carrier protein] -> 6-methyl-3-oxo-octanoyl-ACP + acyl carrier protein + CO2 in the cytoplasm. 4-methyl-hexanoyl-ACPmalonyl-[acyl-carrier-protein] C-acyltransferase (decarboxylating) (EC 2.3.1.41), encoded by (862962.26.peg.4108 or 862962.26.peg.1468 or 862962.26.peg.3169) and 862962.26.peg.168.
- 6-methyl-3-oxo-octanoyl-ACP + H+ + NADPH <-> 6-methyl-3-hydroxy-octanoyl-ACP + NADP+ in the cytoplasm. 6-methyl-3-oxo-octanoyl-ACPNADP+ oxidoreductase (EC 1.1.1.100), encoded by 862962.26.peg.4139 or 862962.26.peg.3470 or 862962.26.peg.1467 or 862962.26.peg.1570 or 862962.26.peg.2240.
- 6-methyl-3-hydroxy-octanoyl-ACP -> 6-methyl-trans-oct-2-enoyl-ACP + H2O in the cytoplasm. 6-methyl-3-hydroxy-octanoyl-ACP hydro-lyase (EC 4.2.1.59), encoded by 862962.26.peg.906.
- 6-methyl-trans-oct-2-enoyl-ACP + H+ + NADH -> 6-methyl-octanoyl-ACP + NAD+ in the cytoplasm. 6-methyl-trans-oct-2-enoyl-ACPNAD+ oxidoreductase (A-specific) (EC 1.3.1.9), encoded by 862962.26.peg.973.
- 6-methyl-octanoyl-ACP + H+ + Malonyl-[acyl-carrier protein] -> 8-methyl-3-oxo-decanoyl-ACP + acyl carrier protein + CO2 in the cytoplasm. 6-methyl-octanoyl-ACPmalonyl-[acyl-carrier-protein] C-acyltransferase (decarboxylating) (EC 2.3.1.41), encoded by (862962.26.peg.4108 or 862962.26.peg.1468 or 862962.26.peg.3169) and 862962.26.peg.168.
- 8-methyl-3-oxo-decanoyl-ACP + H+ + NADPH <-> 8-methyl-3-hydroxy-decanoyl-ACP + NADP+ in the cytoplasm. 8-methyl-3-oxo-decanoyl-ACPNADP+ oxidoreductase (EC 1.1.1.100), encoded by 862962.26.peg.4139 or 862962.26.peg.3470 or 862962.26.peg.1467 or 862962.26.peg.1570 or 862962.26.peg.2240.
- 8-methyl-3-hydroxy-decanoyl-ACP -> 8-methyl-trans-dec-2-enoyl-ACP + H2O in the cytoplasm. 8-methyl-3-hydroxy-decanoyl-ACP hydro-lyase (EC 4.2.1.59), encoded by 862962.26.peg.906.
- 8-methyl-trans-dec-2-enoyl-ACP + H+ + NADH -> 8-methyl-decanoyl-ACP + NAD+ in the cytoplasm. 8-methyl-trans-dec-2-enoyl-ACPNAD+ oxidoreductase (A-specific) (EC 1.3.1.9), encoded by 862962.26.peg.973.
- 8-methyl-decanoyl-ACP + H+ + Malonyl-[acyl-carrier protein] -> 10-methyl-3-oxo-dodecanoyl-ACP + acyl carrier protein + CO2 in the cytoplasm. 8-methyl-decanoyl-ACPmalonyl-[acyl-carrier-protein] C-acyltransferase (decarboxylating) (EC 2.3.1.41), encoded by (862962.26.peg.4108 or 862962.26.peg.1468 or 862962.26.peg.3169) and 862962.26.peg.168.
- 10-methyl-3-oxo-dodecanoyl-ACP + H+ + NADPH <-> 10-methyl-3-hydroxy-dodecanoyl-ACP + NADP+ in the cytoplasm. 10-methyl-3-oxo-dodecanoyl-ACPNADP+ oxidoreductase (EC 1.1.1.100), encoded by 862962.26.peg.4139 or 862962.26.peg.3470 or 862962.26.peg.1467 or 862962.26.peg.1570 or 862962.26.peg.2240.
- 10-methyl-3-hydroxy-dodecanoyl-ACP -> 10-methyl-trans-dodec-2-enoyl-ACP + H2O in the cytoplasm. 10-methyl-3-hydroxy-dodecanoyl-ACP hydro-lyase (EC 4.2.1.59), encoded by 862962.26.peg.906.
- 10-methyl-trans-dodec-2-enoyl-ACP + H+ + NADH -> 10-methyl-dodecanoyl-ACP + NAD+ in the cytoplasm. 10-methyl-trans-dodec-2-enoyl-ACPNAD+ oxidoreductase (A-specific) (EC 1.3.1.9), encoded by 862962.26.peg.973.
- 10-methyl-dodecanoyl-ACP + H+ + Malonyl-[acyl-carrier protein] -> 12-methyl-3-oxo-tetra-decanoyl-ACP + acyl carrier protein + CO2 in the cytoplasm. 10-methyl-dodecanoyl-ACPmalonyl-[acyl-carrier-protein] C-acyltransferase (decarboxylating) (EC 2.3.1.41), encoded by (862962.26.peg.4108 or 862962.26.peg.1468 or 862962.26.peg.3169) and 862962.26.peg.168.
- 12-methyl-3-oxo-tetra-decanoyl-ACP + H+ + NADPH <-> 12-methyl-3-hydroxy-tetra-decanoyl-ACP + NADP+ in the cytoplasm. 12-methyl-3-oxo-tetra-decanoyl-ACPNADP+ oxidoreductase (EC 1.1.1.100), encoded by 862962.26.peg.4139 or 862962.26.peg.3470 or 862962.26.peg.1467 or 862962.26.peg.1570 or 862962.26.peg.2240.
- 12-methyl-3-hydroxy-tetra-decanoyl-ACP -> 12-methyl-trans-tetra-dec-2-enoyl-ACP + H2O in the cytoplasm. 12-methyl-3-hydroxy-tetra-decanoyl-ACP hydro-lyase (EC 4.2.1.59), encoded by 862962.26.peg.906.
- 12-methyl-trans-tetra-dec-2-enoyl-ACP + H+ + NADH -> 12-methyl-tetra-decanoyl-ACP + NAD+ in the cytoplasm. 12-methyl-trans-tetra-dec-2-enoyl-ACPNAD+ oxidoreductase (A-specific) (EC 1.3.1.9), encoded by 862962.26.peg.973.
- 12-methyl-tetra-decanoyl-ACP + H+ + Malonyl-[acyl-carrier protein] -> 14-methyl-3-oxo-hexa-decanoyl-ACP + acyl carrier protein + CO2 in the cytoplasm. 12-methyl-tetra-decanoyl-ACPmalonyl-[acyl-carrier-protein] C-acyltransferase (decarboxylating) (EC 2.3.1.41), encoded by (862962.26.peg.4108 or 862962.26.peg.1468 or 862962.26.peg.3169) and 862962.26.peg.168.
- 14-methyl-3-oxo-hexa-decanoyl-ACP + H+ + NADPH <-> 14-methyl-3-hydroxy-hexa-decanoyl-ACP + NADP+ in the cytoplasm. 14-methyl-3-oxo-hexa-decanoyl-ACPNADP+ oxidoreductase (EC 1.1.1.100), encoded by 862962.26.peg.4139 or 862962.26.peg.3470 or 862962.26.peg.1467 or 862962.26.peg.1570 or 862962.26.peg.2240.
- 14-methyl-3-hydroxy-hexa-decanoyl-ACP -> 14-methyl-trans-hexa-dec-2-enoyl-ACP + H2O in the cytoplasm. 14-methyl-3-hydroxy-hexa-decanoyl-ACP hydro-lyase (EC 4.2.1.59), encoded by 862962.26.peg.906.
- 14-methyl-trans-hexa-dec-2-enoyl-ACP + H+ + NADH -> 14-methyl-hexa-decanoyl-ACP + NAD+ in the cytoplasm. 14-methyl-trans-hexa-dec-2-enoyl-ACPNAD+ oxidoreductase (A-specific) (EC 1.3.1.9), encoded by 862962.26.peg.973.
- ATP + CoA + tetradecanoate (n-C14:0) <-> AMP + Diphosphate + Tetradecanoyl-CoA (n-C14:0CoA) in the cytoplasm. fatty-acid--CoA ligase (tetradecanoate), encoded by 862962.26.peg.4543 or 862962.26.peg.1876 or 862962.26.peg.2302 or 862962.26.peg.381 or 862962.26.peg.3849.
- ATP + CoA + Hexadecanoate (n-C16:0) -> AMP + Palmitoyl-CoA (n-C16:0CoA) + Diphosphate in the cytoplasm. C160 Fatty Acid Activation (EC 6.2.1.3), encoded by 862962.26.peg.4543 or 862962.26.peg.1876 or 862962.26.peg.2302 or 862962.26.peg.381 or 862962.26.peg.3849.
- ATP + CoA + Hexadecenoate (n-C16:1) <-> AMP + Hexadecenoyl-CoA (n-C16:1CoA) + Diphosphate in the cytoplasm. Fatty-Acid- Coenzyme A Ligase (Hexadecenoate), encoded by 862962.26.peg.4543 or 862962.26.peg.1876 or 862962.26.peg.2302 or 862962.26.peg.381 or 862962.26.peg.3849.
- ATP + CoA + octadecanoate (n-C18:0) -> AMP + Diphosphate + Stearoyl-CoA (n-C18:0CoA) in the cytoplasm. C180 Fatty Acid Activation (EC 6.2.1.3), encoded by 862962.26.peg.4543 or 862962.26.peg.1876 or 862962.26.peg.2302 or 862962.26.peg.381 or 862962.26.peg.3849.
- ATP + CoA + octadecenoate (n-C18:1) -> AMP + Octadecenoyl-CoA (n-C18:1CoA) + Diphosphate in the cytoplasm. C181 Fatty Acid Activation (EC 6.2.1.3), encoded by 862962.26.peg.4543 or 862962.26.peg.1876 or 862962.26.peg.2302 or 862962.26.peg.381 or 862962.26.peg.3849.
- ATP + CoA + Fatty acid (Anteiso-C15:0) <-> fa4coa,Anteiso-C15:0 CoA Anteisopentadecanoyl-CoA + AMP + Diphosphate in the cytoplasm. fatty-acid--CoA ligase (ANTEISO15) (EC 6.2.1.3), encoded by 862962.26.peg.4543 or 862962.26.peg.1876 or 862962.26.peg.2302 or 862962.26.peg.381 or 862962.26.peg.3849.
- ATP + CoA + Fatty acid (Anteiso-C17:0) <-> fa12coa,Anteiso-C17:0 CoA Anteisoheptadecanoyl-CoA + AMP + Diphosphate in the cytoplasm. fatty-acid--CoA ligase (ANTEISO17) (EC 6.2.1.3), encoded by 862962.26.peg.4543 or 862962.26.peg.1876 or 862962.26.peg.2302 or 862962.26.peg.381 or 862962.26.peg.3849.
- ATP + CoA + Fatty acid (Iso-C14:0) <-> AMP + fa1coa,Iso-C14:0 CoA Isotetradecanoyl-CoA + Diphosphate in the cytoplasm. fatty-acid--CoA ligase (ISO14) (EC 6.2.1.3), encoded by 862962.26.peg.4543 or 862962.26.peg.1876 or 862962.26.peg.2302 or 862962.26.peg.381 or 862962.26.peg.3849.
- ATP + CoA + Fatty acid (Iso-C15:0) <-> AMP + fa3coa,Iso-C15:0 CoA Isopentadecanoyl-CoA + Diphosphate in the cytoplasm. fatty-acid--CoA ligase (ISO15) (EC 6.2.1.3), encoded by 862962.26.peg.4543 or 862962.26.peg.1876 or 862962.26.peg.2302 or 862962.26.peg.381 or 862962.26.peg.3849.
- ATP + CoA + Fatty acid (iso-C16:0) <-> AMP + fa6coa,Iso-C16:0 CoA Isohexadecanoyl-CoA + Diphosphate in the cytoplasm. fatty-acid--CoA ligase (ISO16) (EC 6.2.1.3), encoded by 862962.26.peg.4543 or 862962.26.peg.1876 or 862962.26.peg.2302 or 862962.26.peg.381 or 862962.26.peg.3849.
- ATP + CoA + Fatty acid (Iso-C17:0) <-> AMP + fa11coa, Iso-C17:0 CoA Isoheptadecanoyl-CoA + Diphosphate in the cytoplasm. fatty-acid--CoA ligase (ISO17) (EC 6.2.1.3), encoded by 862962.26.peg.4543 or 862962.26.peg.1876 or 862962.26.peg.2302 or 862962.26.peg.381 or 862962.26.peg.3849.
- Acetyl-ACP + H+ + Malonyl-[acyl-carrier protein] -> acyl carrier protein + Acetoacetyl-ACP + CO2 in the cytoplasm. beta-ketoacyl-ACP synthase (EC 2.3.1.41), encoded by (862962.26.peg.4108 or 862962.26.peg.1468 or 862962.26.peg.3169) and 862962.26.peg.168.
- Acetoacetyl-ACP + H+ + NADPH <-> (3R)-3-Hydroxyacyl-[acyl-carrier protein] + NADP+ in the cytoplasm. 3-oxoacyl-[acyl-carrier-protein] reductase (n-C4:0) (EC 1.1.1.100), encoded by 862962.26.peg.4139 or 862962.26.peg.3470 or 862962.26.peg.1467 or 862962.26.peg.1570 or 862962.26.peg.2240.
- (3R)-3-Hydroxyacyl-[acyl-carrier protein] -> But-2-enoyl-[acyl-carrier protein] + H2O in the cytoplasm. 3-hydroxyacyl-[acyl-carrier-protein] dehydratase (n-C4:0) (EC 4.2.1.59), encoded by 862962.26.peg.906.
- But-2-enoyl-[acyl-carrier protein] + H+ + NADH -> Butyryl-ACP (n-C4:0ACP) + NAD+ in the cytoplasm. enoyl-[acyl-carrier-protein] reductase (NADH) (n-C4:0) (EC 1.3.1.9), encoded by 862962.26.peg.973.
- Butyryl-ACP (n-C4:0ACP) + H+ + Malonyl-[acyl-carrier protein] -> 3-Oxohexanoyl-[acyl-carrier protein] + acyl carrier protein + CO2 in the cytoplasm. 3-oxoacyl-[acyl-carrier-protein] synthase (n-C6:0) (EC 2.3.1.41), encoded by (862962.26.peg.4108 or 862962.26.peg.1468 or 862962.26.peg.3169) and 862962.26.peg.168.
- 3-Oxohexanoyl-[acyl-carrier protein] + H+ + NADPH <-> (R)-3-Hydroxyhexanoyl-[acyl-carrier protein] + NADP+ in the cytoplasm. 3-oxoacyl-[acyl-carrier-protein] reductase (n-C6:0) (EC 1.1.1.100), encoded by 862962.26.peg.4139 or 862962.26.peg.3470 or 862962.26.peg.1467 or 862962.26.peg.1570 or 862962.26.peg.2240.
- (R)-3-Hydroxyhexanoyl-[acyl-carrier protein] -> H2O + trans-Hex-2-enoyl-[acyl-carrier protein] in the cytoplasm. 3-hydroxyacyl-[acyl-carrier-protein] dehydratase (n-C6:0) (EC 4.2.1.59), encoded by 862962.26.peg.906.
- H+ + NADH + trans-Hex-2-enoyl-[acyl-carrier protein] -> Hexanoyl-ACP (n-C6:0ACP) + NAD+ in the cytoplasm. enoyl-[acyl-carrier-protein] reductase (NADH) (n-C6:0) (EC 1.3.1.9), encoded by 862962.26.peg.973.
- H+ + Hexanoyl-ACP (n-C6:0ACP) + Malonyl-[acyl-carrier protein] -> 3-Oxooctanoyl-[acyl-carrier protein] + acyl carrier protein + CO2 in the cytoplasm. 3-oxoacyl-[acyl-carrier-protein] synthase (n-C8:0) (EC 2.3.1.41), encoded by (862962.26.peg.4108 or 862962.26.peg.1468 or 862962.26.peg.3169) and 862962.26.peg.168.
- 3-Oxooctanoyl-[acyl-carrier protein] + H+ + NADPH <-> (R)-3-Hydroxyoctanoyl-[acyl-carrier protein] + NADP+ in the cytoplasm. 3-oxoacyl-[acyl-carrier-protein] reductase (n-C8:0) (EC 1.1.1.100), encoded by 862962.26.peg.4139 or 862962.26.peg.3470 or 862962.26.peg.1467 or 862962.26.peg.1570 or 862962.26.peg.2240.
- (R)-3-Hydroxyoctanoyl-[acyl-carrier protein] -> H2O + trans-Oct-2-enoyl-[acyl-carrier protein] in the cytoplasm. 3-hydroxyacyl-[acyl-carrier-protein] dehydratase (n-C8:0) (EC 4.2.1.59), encoded by 862962.26.peg.906.
- H+ + NADH + trans-Oct-2-enoyl-[acyl-carrier protein] -> NAD+ + Octanoyl-ACP (n-C8:0ACP) in the cytoplasm. enoyl-[acyl-carrier-protein] reductase (NADH) (n-C8:0) (EC 1.3.1.9), encoded by 862962.26.peg.973.
- H+ + Malonyl-[acyl-carrier protein] + Octanoyl-ACP (n-C8:0ACP) -> 3-Oxodecanoyl-[acyl-carrier protein] + acyl carrier protein + CO2 in the cytoplasm. 3-oxoacyl-[acyl-carrier-protein] synthase (n-C10:0) (EC 2.3.1.41), encoded by (862962.26.peg.4108 or 862962.26.peg.1468 or 862962.26.peg.3169) and 862962.26.peg.168.
- 3-Oxodecanoyl-[acyl-carrier protein] + H+ + NADPH <-> (R)-3-Hydroxydecanoyl-[acyl-carrier protein] + NADP+ in the cytoplasm. 3-oxoacyl-[acyl-carrier-protein] reductase (n-C10:0) (EC 1.1.1.100), encoded by 862962.26.peg.4139 or 862962.26.peg.3470 or 862962.26.peg.1467 or 862962.26.peg.1570 or 862962.26.peg.2240.
- (R)-3-Hydroxydecanoyl-[acyl-carrier protein] -> H2O + trans-Dec-2-enoyl-[acyl-carrier protein] in the cytoplasm. 3-hydroxyacyl-[acyl-carrier-protein] dehydratase (n-C10:0) (EC 4.2.1.59), encoded by 862962.26.peg.906.
- H+ + NADH + trans-Dec-2-enoyl-[acyl-carrier protein] -> Decanoyl-ACP (n-C10:0ACP) + NAD+ in the cytoplasm. enoyl-[acyl-carrier-protein] reductase (NADH) (n-C10:0) (EC 1.3.1.9), encoded by 862962.26.peg.973.
- Decanoyl-ACP (n-C10:0ACP) + H+ + Malonyl-[acyl-carrier protein] -> 3-Oxododecanoyl-[acyl-carrier protein] + acyl carrier protein + CO2 in the cytoplasm. 3-oxoacyl-[acyl-carrier-protein] synthase (n-C12:0) (EC 2.3.1.41), encoded by (862962.26.peg.4108 or 862962.26.peg.1468 or 862962.26.peg.3169) and 862962.26.peg.168.
- 3-Oxododecanoyl-[acyl-carrier protein] + H+ + NADPH <-> (R)-3-Hydroxydodecanoyl-[acyl-carrier protein] + NADP+ in the cytoplasm. 3-oxoacyl-[acyl-carrier-protein] reductase (n-C12:0) (EC 1.1.1.100), encoded by 862962.26.peg.4139 or 862962.26.peg.3470 or 862962.26.peg.1467 or 862962.26.peg.1570 or 862962.26.peg.2240.
- (R)-3-Hydroxydodecanoyl-[acyl-carrier protein] -> H2O + trans-Dodec-2-enoyl-[acyl-carrier protein] in the cytoplasm. 3-hydroxyacyl-[acyl-carrier-protein] dehydratase (n-C12:0) (EC 4.2.1.59), encoded by 862962.26.peg.906.
- H+ + NADH + trans-Dodec-2-enoyl-[acyl-carrier protein] -> Dodecanoyl-ACP (n-C12:0ACP) + NAD+ in the cytoplasm. enoyl-[acyl-carrier-protein] reductase (NADH) (n-C12:0) (EC 1.3.1.9), encoded by 862962.26.peg.973.
- Dodecanoyl-ACP (n-C12:0ACP) + H+ + Malonyl-[acyl-carrier protein] -> 3-Oxotetradecanoyl-[acyl-carrier protein] + acyl carrier protein + CO2 in the cytoplasm. 3-oxoacyl-[acyl-carrier-protein] synthase (n-C14:0) (EC 2.3.1.41), encoded by (862962.26.peg.4108 or 862962.26.peg.1468 or 862962.26.peg.3169) and 862962.26.peg.168.
- 3-Oxotetradecanoyl-[acyl-carrier protein] + H+ + NADPH <-> (R)-3-Hydroxytetradecanoyl-[acyl-carrier protein] + NADP+ in the cytoplasm. 3-oxoacyl-[acyl-carrier-protein] reductase (n-C14:0) (EC 1.1.1.100), encoded by 862962.26.peg.4139 or 862962.26.peg.3470 or 862962.26.peg.1467 or 862962.26.peg.1570 or 862962.26.peg.2240.
- (R)-3-Hydroxytetradecanoyl-[acyl-carrier protein] -> H2O + trans-Tetradec-2-enoyl-[acyl-carrier protein] in the cytoplasm. 3-hydroxyacyl-[acyl-carrier-protein] dehydratase (n-C14:0) (EC 4.2.1.59), encoded by 862962.26.peg.906.
- H+ + NADH + trans-Tetradec-2-enoyl-[acyl-carrier protein] -> Myristoyl-ACP (n-C14:0ACP) + NAD+ in the cytoplasm. enoyl-[acyl-carrier-protein] reductase (NADH) (n-C14:0) (EC 1.3.1.9), encoded by 862962.26.peg.973.
- H+ + Malonyl-[acyl-carrier protein] + Myristoyl-ACP (n-C14:0ACP) -> 3-Oxohexadecanoyl-[acyl-carrier protein] + acyl carrier protein + CO2 in the cytoplasm. 3-oxoacyl-[acyl-carrier-protein] synthase (n-C16:0) (EC 2.3.1.41), encoded by (862962.26.peg.4108 or 862962.26.peg.1468 or 862962.26.peg.3169) and 862962.26.peg.168.
- 3-Oxohexadecanoyl-[acyl-carrier protein] + H+ + NADPH <-> R-3-hydroxypalmitoyl-[acyl-carrier protein] + NADP+ in the cytoplasm. 3-oxoacyl-[acyl-carrier-protein] reductase (n-C16:0) (EC 1.1.1.100), encoded by 862962.26.peg.4139 or 862962.26.peg.3470 or 862962.26.peg.1467 or 862962.26.peg.1570 or 862962.26.peg.2240.
- R-3-hydroxypalmitoyl-[acyl-carrier protein] -> H2O + trans-Hexadec-2-enoyl-[acyl-carrier protein] in the cytoplasm. 3-hydroxyacyl-[acyl-carrier-protein] dehydratase (n-C16:0) (EC 4.2.1.59), encoded by 862962.26.peg.906.
- H+ + NADH + trans-Hexadec-2-enoyl-[acyl-carrier protein] -> NAD+ + Palmitoyl-ACP (n-C16:0ACP) in the cytoplasm. enoyl-[acyl-carrier-protein] reductase (NADH) (n-C16:0) (EC 1.3.1.9), encoded by 862962.26.peg.973.
- H+ + Malonyl-[acyl-carrier protein] + Palmitoyl-ACP (n-C16:0ACP) -> 3-Oxooctadecanoyl-[acyl-carrier protein] + acyl carrier protein + CO2 in the cytoplasm. 3-oxoacyl-[acyl-carrier-protein] synthase (n-C18:0) (EC 2.3.1.41), encoded by (862962.26.peg.4108 or 862962.26.peg.1468 or 862962.26.peg.3169) and 862962.26.peg.168.
- 3-Oxooctadecanoyl-[acyl-carrier protein] + H+ + NADPH <-> (R)-3-Hydroxyoctadecanoyl-[acyl-carrier protein] + NADP+ in the cytoplasm. 3-oxoacyl-[acyl-carrier-protein] reductase (n-C18:0) (EC 1.1.1.100), encoded by 862962.26.peg.4139 or 862962.26.peg.3470 or 862962.26.peg.1467 or 862962.26.peg.1570 or 862962.26.peg.2240.
- (R)-3-Hydroxyoctadecanoyl-[acyl-carrier protein] -> H2O + trans-octadec-2-enoyl-[acyl-carrier protein] in the cytoplasm. 3-hydroxyacyl-[acyl-carrier-protein] dehydratase (n-C18:0) (EC 4.2.1.59), encoded by 862962.26.peg.906.
- H+ + NADH + trans-octadec-2-enoyl-[acyl-carrier protein] -> NAD+ + Octadecanoyl-ACP (n-C18:0ACP) in the cytoplasm. enoyl-[acyl-carrier-protein] reductase (NADH) (n-C18:0) (EC 1.3.1.9), encoded by 862962.26.peg.973.